Nitrogen metabolism in Methylacidiphilum infernorum V4
Subsystem of KBase model GCF_000019665.1, a genome-scale metabolic model of Methylacidiphilum infernorum V4. It holds 7 reactions and 8 genes.
The model file names no subsystems; reactions are grouped by the subsystem or pathway that their identifiers have in BiGG, VMH, KEGG or MetaCyc, so a group may be only a fragment of its pathway.

1. nitrous-oxide:NAD+ oxidoreductase, EC 1.7.1.14
   NADH + H+ + 2 NO <-> H2O + NAD + Nitrous oxide  (cytosol)
   Genes: MINF_RS00175 or MINF_RS00180
   KEGG R02492

2. ammonium-hydroxide:NADP+ oxidoreductase, EC 1.6.6.-, 1.7.1.15, 1.7.1.4
   3 NADH + 5 H+ + Nitrite -> 2 H2O + 3 NAD + NH3  (cytosol)
   Genes: MINF_RS04875

3. carbonate hydro-lyase (carbon-dioxide-forming), EC 4.2.1.1
   H+ + H2CO3 <-> H2O + CO2  (cytosol)
   Genes: MINF_RS10380
   KEGG R00132

4. reduced ferredoxin:dinitrogen oxidoreductase (ATP-hydrolysing), EC 1.18.6.1
   16 H2O + 16 ATP + N2 + 8 Reducedferredoxin <-> 16 ADP + 16 Phosphate + 2 NH3 + 6 H+ + 8 Oxidizedferredoxin + H2  (cytosol)
   Genes: MINF_RS08300 or MINF_RS08295 or MINF_RS08305
   KEGG R05185

5. Nitrite reductase (NAD(P)H), EC 1.7.1.4
   3 NADPH + 5 H+ + Nitrite -> 2 H2O + 3 NADP + NH3  (cytosol)
   Genes: MINF_RS04875

6. Cyanate C-N-lyase, EC 4.2.1.104
   H+ + H2CO3 + Cyanate <-> CO2 + Carbamate  (cytosol)
   Genes: MINF_RS02805
   KEGG R03546

7. carbamate hydro-lyase, EC 3.5.1.110, 4.2.1.104
   2 H+ + Carbamate <-> CO2 + NH3  (cytosol)
   Genes: MINF_RS02805
   KEGG R07316